One subsystem of Path2Models BMID000000142184, a genome-scale metabolic model of Pseudomonas putida HB3267: 13 reactions and 22 genes.
The model assigns no subsystems; reactions are grouped by the KEGG pathway of their KEGG reaction, so a group may be only a fragment of its pathway. Arrows are two-way because the pipeline did not curate directions.

1. L-Glutamate:ammonia ligase (ADP-forming), EC 6.3.1.2
   H(+) + L-glutamine zwitterion + ADP + phosphate <=> NH4(+) + ATP + L-glutamate  (intracellular)
   Genes: B479_11380 or B479_13545 or B479_15670 or B479_19335 or B479_24710 or B479_25445 or B479_25455 or B479_26230 or B479_09975 or B479_10655

2. L-Glutamate:NADP+ oxidoreductase (transaminating), EC 1.4.1.13
   H(+) + 2-oxoglutarate + L-glutamine zwitterion + NADPH <=> NADP(+) + 2 L-glutamate  (intracellular)
   Genes: B479_17140 or B479_24845 or B479_24850 or B479_03810 or B479_08015 or B479_06750

3. L-glutamate:NAD+ oxidoreductase (transaminating), EC 1.4.1.14
   H(+) + NADH(2-) + 2-oxoglutarate + L-glutamine zwitterion <=> NAD(+) + 2 L-glutamate  (intracellular)
   Genes: B479_17140 or B479_24845 or B479_24850 or B479_03810 or B479_08015 or B479_06750

4. L-glutamate:NAD+ oxidoreductase (deaminating), EC 1.4.1.2, 1.4.1.3, 1.4.1.4
   H2O + NAD(+) + L-glutamate <=> H(+) + NADH(2-) + NH4(+) + 2-oxoglutarate  (intracellular)
   Genes: B479_08015 or B479_03810 or B479_17140 or B479_24845 or B479_24850

5. L-Glutamate:NADP+ oxidoreductase (deaminating), EC 1.4.1.13, 1.4.1.2, 1.4.1.3, 1.4.1.4
   H2O + NADP(+) + L-glutamate <=> H(+) + NH4(+) + 2-oxoglutarate + NADPH  (intracellular)
   Genes: B479_03810 or B479_08015 or B479_17140 or B479_24845 or B479_24850

6. NIRBD-RXN.c, EC 1.6.6.-, 1.7.1.4
   5 H(+) + 3 NADH(2-) + nitrite <=> NH4(+) + 2 H2O + 3 NAD(+)  (intracellular)
   Genes: B479_06550 or B479_06555

7. Nitrite reductase (NAD(P)H), EC 1.7.1.4
   5 H(+) + nitrite + 3 NADPH <=> NH4(+) + 2 H2O + 3 NADP(+)  (intracellular)
   Genes: B479_06550 or B479_06555

8. Carbon-dioxide:ammonia ligase (ADP-forming,carbamate-phosphorylating), EC 6.3.4.16
   3 H(+) + carbamoyl phosphate(2-) + 2 ADP + phosphate <=> CO(2) + NH4(+) + H2O + 2 ATP  (intracellular)
   Genes: B479_05275

9. carbonate hydro-lyase (carbon-dioxide-forming), EC 1.6.5.4, 4.2.1.1
   H(+) + bicarbonate <=> CO(2) + H2O  (intracellular)
   Genes: B479_00830

10. Ammonia:ferredoxin oxidoreductase, EC 1.7.7.1
   7 H(+) + nitrite + 6 reduced ferredoxin <=> NH4(+) + 6 oxidized ferredoxin + 2 H2O  (intracellular)
   Genes: B479_06550 or B479_06555

11. ammonia:ferricytochrome-c oxidoreductase, EC 1.7.2.2
   6 H(+) + nitrite + 6 ferrocytochrome c <=> NH4(+) + 2 H2O + 6 ferricytochrome c  (intracellular)
   Genes: B479_06550 or B479_06555

12. ethylnitronate:oxygen 2-oxidoreductase (nitrite-forming), EC 1.13.12.16
   H(+) + nitrite + H2O + flavin mononucleotide + acetaldehyde <=> FMNH2 + nitroethane + dioxygen  (intracellular)
   Genes: B479_02630 or B479_16475

13. ATP:carbamate phosphotransferase, EC 2.7.2.2, 6.3.4.16
   ATP + carbamate <=> carbamoyl phosphate(2-) + ADP  (intracellular)
   Genes: B479_05275

Genes: B479_17140, B479_24845, B479_24850, B479_03810, B479_08015, B479_06750, B479_11380, B479_13545, B479_15670, B479_19335, B479_24710, B479_25445, B479_25455, B479_26230, B479_09975, B479_10655, B479_02630, B479_16475, B479_06550, B479_06555, B479_00830, B479_05275

Subsystem: Nitrogen metabolism